Toluene degradation in Desulfohalobium retbaense (strain DSM 5692)
Subsystem of Path2Models BMID000000140649, a genome-scale metabolic model of Desulfohalobium retbaense (strain DSM 5692). It holds 1 reaction and 1 gene.
The model assigns no subsystems; reactions are grouped by the KEGG pathway of their KEGG reaction, so a group may be only a fragment of its pathway. Arrows are two-way because the pipeline did not curate directions.

reaction | equation | compartment | EC | gene rule | PMID
MNXR15357_i: Toluene,NADPH:oxogen oxidoreductase (3-hydroxylating) | H2O + 3-phenylphenol + NADP(+) <-> H(+) + dioxygen + NADPH + toluene | intracellular | 1.14.13.- | Dret_1588 | -